# Integrated stress response (ISR) signaling pathway - Arthrobacter sp. 7749
KEGG pathway artq04156
Organism: Arthrobacter sp. 7749 (Prokaryotes > Bacteria > Actinomycetota > Arthrobacter)
Projected from a reference pathway through KEGG orthologs, so not all of it need apply to this organism.
Class: Cellular Processes > Cell growth and death

Genes:
- CGQ24_05750: tRNA-Met [K14230]
- CGQ24_06325: tRNA-Met [K14230]
- CGQ24_12745: tRNA-Met [K14230]
- CGQ24_12755: tRNA-Met [K14230]
- CGQ24_14425: tRNA-Met [K14230]
- CGQ24_05400: molecular chaperone DnaK [K04043]
- groL (CGQ24_06855): (GenBank) chaperonin GroEL [K04077; EC 5.6.1.7]
- groL (CGQ24_16695): (GenBank) chaperonin GroEL [K04077; EC 5.6.1.7]
